KBase model GCF_000319575.2: Pyrimidine metabolism
Organism: Spiribacter salinus M19-40
27 reactions and 22 genes.
The model file names no subsystems; reactions are grouped by the subsystem or pathway that their identifiers have in BiGG, VMH, KEGG or MetaCyc, so a group may be only a fragment of its pathway.

- ATP + CMP + H+ <-> ADP + CDP in the cytosol. ATP:CMP phosphotransferase (EC 2.7.4.14, 2.7.4.25), encoded by SPISAL_RS03435.
- ATP + CDP <-> ADP + CTP in the cytosol. ATP:CDP phosphotransferase (EC 2.7.4.6), encoded by SPISAL_RS03020.
- ATP + NH3 + UTP <-> ADP + Phosphate + CTP + 2 H+ in the cytosol. UTP:ammonia ligase(ADP-forming) (EC 6.3.4.2), encoded by SPISAL_RS04500.
- H2O + CTP + H+ -> NH3 + UTP in the cytosol. CTP aminohydrolase (EC 3.5.4.13), encoded by SPISAL_RS02515.
- H2O + ATP + L-Glutamine + UTP -> ADP + Phosphate + L-Glutamate + CTP + 2 H+ in the cytosol. UTP:L-glutamine amido-ligase (ADP-forming) (EC 6.3.4.2), encoded by SPISAL_RS04500.
- CTP + trdrd -> H2O + dCTP + trdox in the cytosol. 2'-Deoxyuridine 5'-triphosphate:oxydized-thioredoxin 2'-oxidoreductase (EC 1.17.4.2), no gene assigned.
- ATP + dCDP <-> ADP + dCTP in the cytosol. ATP:dCDP phosphotransferase (EC 2.7.4.6), encoded by SPISAL_RS03020.
- H2O + H+ + dCTP -> NH3 + dUTP in the cytosol. dCTP aminohydrolase (EC 3.5.4.13), encoded by SPISAL_RS02515.
- ATP + dUDP <-> ADP + dUTP in the cytosol. ATP:dUDP phosphotransferase (EC 2.7.4.6), encoded by SPISAL_RS03020.
- H2O + dUTP -> PPi + 2 H+ + dUMP in the cytosol. dUTP nucleotidohydrolase (EC 3.6.1.19, 3.6.1.23), encoded by SPISAL_RS01050.
- H2O + dUMP -> Phosphate + Deoxyuridine in the cytosol. 2'-Deoxyuridine 5'-monophosphate phosphohydrolase (EC 3.1.3.5), encoded by SPISAL_RS04460.
- Phosphate + Deoxyuridine <-> Uracil + deoxyribose-1-phosphate in the cytosol. deoxyuridine:orthophosphate 2-deoxy-D-ribosyltransferase (EC 2.4.2.1, 2.4.2.23, 2.4.2.3), encoded by SPISAL_RS07420.
- Uracil + ribose-5-phosphate -> H2O + Pseudouridine 5'-phosphate in the cytosol. uracil hydro-lyase (adding D-ribose 5-phosphate;pseudouridine-5'-phosphate-forming) (EC 3.2.-.-, 4.2.1.70), encoded by (SPISAL_RS03245 and SPISAL_RS06560) or (SPISAL_RS04190 and SPISAL_RS01935).
- Uracil + PRPP -> PPi + H+ + UMP in the cytosol. UMP:diphosphate phospho-alpha-D-ribosyltransferase (EC 2.4.2.9), encoded by SPISAL_RS01630.
- ATP + H+ + UMP -> ADP + UDP in the cytosol. ATP:UMP phosphotransferase (EC 2.7.4.14, 2.7.4.22, 2.7.4.4), no gene assigned.
- 5-10-Methylenetetrahydrofolate + dUMP -> dTMP + Dihydrofolate in the cytosol. 5,10-Methylenetetrahydrofolate:dUMP C-methyltransferase (EC 2.1.1.45), encoded by SPISAL_RS08370.
- ATP + H+ + dTMP <-> ADP + dTDP in the cytosol. ATP:dTMP phosphotransferase (EC 2.7.4.12, 2.7.4.13, 2.7.4.9), encoded by SPISAL_RS04130.
- ATP + dTDP <-> ADP + TTP in the cytosol. ATP:dTDP phosphotransferase (EC 2.7.4.6), encoded by SPISAL_RS03020.
- NADPH + H+ + trdox <-> NADP + trdrd in the cytosol. NADPH:oxidized-thioredoxin oxidoreductase (EC 1.6.4.5, 1.8.1.9), encoded by SPISAL_RS01015.
- ATP + UDP <-> ADP + UTP in the cytosol. ATP:UDP phosphotransferase (EC 2.7.4.6), encoded by SPISAL_RS03020.
- ATP + H+ + dCMP <-> ADP + dCDP in the cytosol. ATP:dCMP phosphotransferase (EC 2.7.4.14, 2.7.4.25), encoded by SPISAL_RS03435.
- PRPP + Orotate -> PPi + H+ + Orotidylic acid in the cytosol. Orotidine-5'-phosphate:diphosphate phospho-alpha-D-ribosyl-transferase (EC 2.4.2.10), encoded by SPISAL_RS01030.
- H+ + Orotidylic acid -> CO2 + UMP in the cytosol. orotidine-5'-phosphate carboxy-lyase (UMP-forming) (EC 4.1.1.23), encoded by SPISAL_RS03460.
- H2O + S-Dihydroorotate <-> H+ + N-Carbamoyl-L-aspartate in the cytosol. (S)-Dihydroorotate amidohydrolase (EC 3.5.2.3), encoded by SPISAL_RS01620 and SPISAL_RS02460.
- ITP + Cytidine <-> CMP + H+ + IDP in the cytosol. ITP:cytidine 5'-phosphotransferase (EC 2.7.1.48), encoded by SPISAL_RS03435.
- H2O + 2 ATP + L-Glutamine + H2CO3 -> 2 ADP + Phosphate + L-Glutamate + 2 H+ + Carbamoylphosphate in the cytosol. hydrogen-carbonate:L-glutamine amido-ligase (ADP-forming, carbamate-phosphorylating) (EC 6.3.5.5), encoded by SPISAL_RS03100 and SPISAL_RS03095.
- L-Aspartate + Carbamoylphosphate -> Phosphate + H+ + N-Carbamoyl-L-aspartate in the cytosol. Carbamoyl-phosphate:L-aspartate carbamoyltransferase (EC 2.1.3.2), encoded by SPISAL_RS01625.

Genes: SPISAL_RS03435, SPISAL_RS03020, SPISAL_RS03460, SPISAL_RS01030, SPISAL_RS01620, SPISAL_RS02460, SPISAL_RS03245, SPISAL_RS06560, SPISAL_RS04190, SPISAL_RS01935, SPISAL_RS01630, SPISAL_RS04500, SPISAL_RS01625, SPISAL_RS02515, SPISAL_RS03100, SPISAL_RS03095, SPISAL_RS04460, SPISAL_RS07420, SPISAL_RS01050, SPISAL_RS04130, SPISAL_RS01015, SPISAL_RS08370